One subsystem of BC (cumbof/muODE), a genome-scale metabolic model of an organism or community that the file does not name: 7 reactions and 2 genes.

reaction | equation | compartment | EC | gene rule | PMID
alpha-D-Glucose 1-phosphate 1,6-phosphomutase | Glucose-1-phosphate <-> D-glucose-6-phosphate | cytosol | 5.4.2.2 | CP022412_2_3144 | -
D-Ribose 1,5-phosphomutase | Ribose 1-phosphate <-> ribose-5-phosphate | cytosol | 5.4.2.2 | CP022412_2_3144 | -
alpha-D-Hexose 1-phosphate 1,6-phosphomutase | alpha-D-Hexose 1-phosphate <-> alpha-D-Hexose 6-phosphate | cytosol | 5.4.2.2 | CP022412_2_3144 | -
1,4-alpha-glucan branching enzyme (glycogen -> bglycogen) | branching glycogen -> Glycogen | cytosol | 2.4.1.18 | CP022412_2_2602 | -
1,4-alpha-glucan branching enzyme | Amylose <-> Glycogen | cytosol | 2.4.1.18 | CP022412_2_2602 | -
alpha-D-glucose 1,6-phosphomutase | Glucose-1-phosphate <-> beta-D-Glucose 6-phosphate | cytosol | 5.4.2.2 | CP022412_2_3144 | -
D-Ribose 1,5-phosphomutase | Ribose 1-phosphate <-> alpha-D-Ribose 5-phosphate | cytosol | 5.4.2.2 | CP022412_2_3144 | -

Subsystem: glycogen biosynthesis I (from ADP-D-Glucose)